47715.1833 (emmamglass/ProbioticsAndWomensHealth): Inositol phosphate metabolism
Organism: Lacticaseibacillus rhamnosus
10 reactions and 12 genes.
The model file names no subsystems; reactions are grouped by the subsystem or pathway that their identifiers have in BiGG, VMH, KEGG or MetaCyc, so a group may be only a fragment of its pathway.
Identifiers like lro:LOCK900_0250 are KEGG genes, often of other species, which seem to stand in for this genome's matching genes.

1. D-Chiro-Inositol:Nad+ Oxidoreductase, EC 1.1.1.18, 1.1.1.369
   (+)-chiro-inositol + NAD <-> (2R,3R,4S,5S,6R)-2,3,4,5,6-pentahydroxycyclohexanone + NADH + H+  (cytosol)
   Genes: lro:LOCK900_0250 or lrh:LGG_00267

2. 2,4,6/3,5-pentahydroxycyclohexanone 2-isomerase, EC 5.3.99.-, 5.3.99.11
   (2R,3R,4S,5S,6R)-2,3,4,5,6-pentahydroxycyclohexanone <-> 2-Inosose  (cytosol)
   Genes: lro:LOCK900_0255

3. 2,4,6/3,5-Pentahydroxycyclohexanone hydro-lyase, EC 4.2.1.44
   2-Inosose -> DKDI + H2O  (cytosol)
   Genes: lro:LOCK900_0252

4. scyllo-inositol:NADP+ oxidoreductase, EC 1.1.1.-, 1.1.1.371
   scyllo-Inositol + NADP <-> NADPH + H+ + 2-Inosose  (cytosol)
   Genes: liv:LIV_1702 or fro:AALO17_09870

5. 1D-myo-Inositol 1-phosphate phosphohydrolase, EC 3.1.3.25
   Inositol 1-phosphate + H2O -> Phosphate + L-Inositol  (cytosol)
   Genes: lrl:LC705_01340 or eat:EAT1b_2794

6. 1D-myo-Inositol 4-phosphate phosphohydrolase, EC 3.1.3.25
   Inositol 4-phosphate + H2O -> Phosphate + L-Inositol  (cytosol)
   Genes: lrl:LC705_01340 or eat:EAT1b_2794

7. 3D-(3,5/4)-Trihydroxycyclohexane-1,2-Dione Acylhydrolase (Decyclizing), EC 3.7.1.-, 3.7.1.22
   5-Deoxy glucuronic acid + H+ -> DKDI + H2O  (cytosol)
   Genes: lro:LOCK900_0249

8. 5-Deoxy-Glucuranate Isomerase, EC 5.3.1.-
   5-Deoxy glucuronic acid <-> DKH  (cytosol)
   Genes: lro:LOCK900_0247

9. ATP:5-dehydro-2-deoxy-D-gluconate 6-phosphotransferase, EC 2.7.1.92
   5-Dehydro-2-deoxy-D-gluconate + ATP <-> DKHP + ADP + H+  (cytosol)
   Genes: lro:LOCK900_0248

10. 2-Deoxy-5-Keto-D-Gluconic Acid 6-Phosphate Dihydroxyacetone Phosphate-Lyase, EC 4.1.2.29
   DKHP <-> Glycerone-phosphate + 3-Oxopropanoate  (cytosol)
   Genes: lro:LOCK900_0253